2025-01-21-gap-filled-all-independent (C-CoMP-STC/GEM-mit1002): Galactose metabolism
Organism: an organism or community that the file does not name
8 reactions and 6 genes.
The model file names no subsystems; reactions are grouped by the subsystem or pathway that their identifiers have in BiGG, VMH, KEGG or MetaCyc, so a group may be only a fragment of its pathway.

reaction | equation | compartment | EC | gene rule | PMID
UDPglucose 4-epimerase | UDP-glucose ⇌ UDP-galactose | cytosol | 5.1.3.2 | 4032_gene | -
UDPglucose:alpha-D-galactose-1-phosphate uridylyltransferase | UDP-glucose + D-Galactose 1-phosphate ⇌ UDP-galactose + Glucose-1-phosphate | cytosol | 2.7.7.12 | 181_gene | -
N-Acetyl-D-galactosamine 6-phosphate amidohydrolase | H2O + N-Acetyl-D-galactosamine 6-phosphate ⇌ Acetate + D-Galactosamine 6-phosphate | cytosol | 3.5.1.25 | 887_gene | -
Lactose galactohydrolase | H2O + LACT ⇌ Galactose + ALPHA-D-GLUCOSE | cytosol | 3.2.1.108, 3.2.1.23 | 225_gene | -
ATP:D-galactose 1-phosphotransferase | ATP + Galactose → ADP + H+ + D-Galactose 1-phosphate | cytosol | 2.7.1.6 | 182_gene | -
UTP:alpha-D-galactose-1-phosphate uridylyltransferase | UTP + D-Galactose 1-phosphate → PPi + UDP-galactose | cytosol | 2.7.7.10 | 181_gene | -
ATP:D-galactose 1-phosphotransferase | ATP + alpha-D-Galactose ⇌ ADP + H+ + D-Galactose 1-phosphate | cytosol | 2.7.1.6 | 182_gene | -
D-galactose 1-epimerase | Galactose ⇌ alpha-D-Galactose | cytosol | - | 180_gene | -